Galactose metabolism in Desulfococcus oleovorans (strain DSM 6200 / Hxd3)
Subsystem of Path2Models BMID000000141796, a genome-scale metabolic model of Desulfococcus oleovorans (strain DSM 6200 / Hxd3). It holds 7 reactions and 7 genes.
The model assigns no subsystems; reactions are grouped by the KEGG pathway of their KEGG reaction, so a group may be only a fragment of its pathway. Arrows are two-way because the pipeline did not curate directions.

- alpha-D-glucose 6-phosphate(2-) <-> alpha-D-glucose 1-phosphate(2-) in the intracellular. alpha-D-Glucose 1-phosphate 1,6-phosphomutase (EC 5.4.2.10, 5.4.2.2, 5.4.2.5, 5.4.2.6, 5.4.2.8), encoded by Dole_1175 or MetaCyc_GHF3_1195_MONOMER.
- H(+) + D-tagatose 1,6-bisphosphate + ADP <-> ATP + D-tagatofuranose 6-phosphate(2-) in the intracellular. ATP:D-tagatose-6-phosphate 1-phosphotransferase (EC 2.7.1.11, 2.7.1.144, 2.7.1.145, 2.7.1.56), encoded by Dole_0860 or Dole_2111.
- 2 H(+) + D-tagatose 1,6-bisphosphate + CDP <-> CTP(3-) + D-tagatofuranose 6-phosphate(2-) in the intracellular. CTP:D-Tagatose 6-phosphate 1-phosphotransferase (EC 2.7.1.11), encoded by Dole_0860 or Dole_2111.
- 2 H(+) + D-tagatose 1,6-bisphosphate + UDP <-> UTP (3-) + D-tagatofuranose 6-phosphate(2-) in the intracellular. UTP:D-Tagatose 6-phosphate 1-phosphotransferase (EC 2.7.1.11), encoded by Dole_0860 or Dole_2111.
- 2 H(+) + D-tagatose 1,6-bisphosphate + IDP <-> ITP(3-) + D-tagatofuranose 6-phosphate(2-) in the intracellular. ITP:D-Tagatose 6-phosphate 1-phosphotransferase (EC 2.7.1.11), encoded by Dole_0860 or Dole_2111.
- UDP-D-glucose(2-) <-> UDP-alpha-D-galactose in the intracellular. UDP-glucose 4-epimerase (EC 5.1.3.2), encoded by Dole_0560 or Dole_1848 or MetaCyc_GHF3_1874_MONOMER.
- UDP-alpha-D-galactose <-> UDP-alpha-D-galactofuranose in the intracellular. UDP-D-galactopyranose furanomutase (EC 5.4.99.9), no gene assigned.

Genes: Dole_1175, MetaCyc_GHF3_1195_MONOMER, Dole_0860, Dole_2111, Dole_0560, Dole_1848, MetaCyc_GHF3_1874_MONOMER